HS (PaulineGHG/aucomana): adenine and adenosine salvage III
Organism: an organism or community that the file does not name
4 reactions and 4 genes.

1. adenosine deaminase (ADENODEAMIN-RXN)
   adenosine + H+ + H2O => inosine + ammonium  (cytosol)
   Genes: EcHS_A1698

2. purine nucleoside phosphorylase (INOPHOSPHOR-RXN)
   inosine + phosphate <=> hypoxanthine + α-D-ribose-1-phosphate  (cytosol)
   Genes: EcHS_A4619

3. hypoxanthine phosphoribosyltransferase (HYPOXANPRIBOSYLTRAN-RXN)
   hypoxanthine + 5-phospho-α-D-ribose 1-diphosphate => IMP + diphosphate  (cytosol)
   Genes: (EcHS_A0129) or (EcHS_A0265)

4. purine nucleoside phosphorylase (ADENPHOSPHOR-RXN)
   adenosine + phosphate <=> adenine + α-D-ribose-1-phosphate  (cytosol)
   Genes: EcHS_A4619

Genes: EcHS_A1698, EcHS_A4619, EcHS_A0129, EcHS_A0265